E. coli iJR904 (bioasp/meneco-pp): Pentose phosphate pathway
Organism: an organism or community that the file does not name
8 reactions.
The model file names no subsystems; reactions are grouped by the subsystem or pathway that their identifiers have in BiGG, VMH, KEGG or MetaCyc, so a group may be only a fragment of its pathway.

- D-Glucose 6-phosphate + NADP+ <=> H+ + NADPH + 6-phospho-D-glucono-1,5-lactone in the cytosol. Glucose 6-phosphate dehydrogenase (EC 1.1.1.363, 1.1.1.49), no gene assigned.
- 6-phospho-D-glucono-1,5-lactone + H2O => H+ + 6-Phospho-D-gluconate in the cytosol. 6-phosphogluconolactonase (EC 3.1.1.31), no gene assigned.
- 6-Phospho-D-gluconate => 2-Dehydro-3-deoxy-D-gluconate 6-phosphate + H2O in the cytosol. 6-phosphogluconate dehydratase (EC 4.2.1.12), no gene assigned.
- 6-Phospho-D-gluconate + NADP+ => CO2 + NADPH + ru5p-D in the cytosol. Phosphogluconate dehydrogenase (EC 1.1.1.351, 1.1.1.44), no gene assigned.
- Alpha-D-Ribose 5-phosphate <=> ru5p-D in the cytosol. Ribose-5-phosphate isomerase (EC 5.3.1.6), no gene assigned.
- Alpha-D-Ribose 5-phosphate + xu5p-D <=> Sedoheptulose 7-phosphate + Glyceraldehyde 3-phosphate in the cytosol. Transketolase (EC 2.2.1.1), no gene assigned.
- Glyceraldehyde 3-phosphate + Sedoheptulose 7-phosphate <=> D-Fructose 6-phosphate + D-Erythrose 4-phosphate in the cytosol. Transaldolase (EC 2.2.1.2), no gene assigned.
- D-Erythrose 4-phosphate + xu5p-D <=> D-Fructose 6-phosphate + Glyceraldehyde 3-phosphate in the cytosol. Transketolase (EC 2.2.1.1), no gene assigned.